# Biosynthesis of secondary metabolites - Cellulophaga lytica HI1 (part 1 of 2)
KEGG pathway clh01110
Organism: Cellulophaga lytica HI1 (Prokaryotes > Bacteria > Bacteroidota > Cellulophaga)
Derived from the reference map by orthology, which does not show that the pathway is active here.
Class: Pathway map

Valine/isoleucine biosynthesis, pyruvate => valine / 2-oxobutanoate => isoleucine (module M00019, complete in this genome)
1) Pyruvate <=> (S)-2-Acetolactate. (S)-2-Acetolactate + CO2 <=> 2 Pyruvate (R00226, EC 2.2.1.6). Catalysed by acetolactate synthase I/II/III large subunit: IX49_13830; acetolactate synthase I/III small subunit: IX49_13835.
2) (S)-2-Acetolactate <=> 3-Hydroxy-3-methyl-2-oxobutanoic acid (R05071, EC 1.1.1.86). Catalysed by ketol-acid reductoisomerase: IX49_13840.
3) 3-Hydroxy-3-methyl-2-oxobutanoic acid <=> (R)-2,3-Dihydroxy-3-methylbutanoate. (R)-2,3-Dihydroxy-3-methylbutanoate + NADP+ <=> 3-Hydroxy-3-methyl-2-oxobutanoic acid + NADPH + H+ (R04440, EC 1.1.1.86). Catalysed by ketol-acid reductoisomerase: IX49_13840.
- Alternative to steps 2-3: (S)-2-Acetolactate => (R)-2,3-Dihydroxy-3-methylbutanoate. (R)-2,3-Dihydroxy-3-methylbutanoate + NADP+ <=> (S)-2-Acetolactate + NADPH + H+ (R04439, EC 1.1.1.86). Catalysed by ketol-acid reductoisomerase: IX49_13840.
4) (R)-2,3-Dihydroxy-3-methylbutanoate <=> 3-Methyl-2-oxobutanoic acid. (R)-2,3-Dihydroxy-3-methylbutanoate <=> 3-Methyl-2-oxobutanoic acid + H2O (R04441, EC 4.2.1.9). Catalysed by dihydroxy-acid dehydratase: IX49_13825.
5) 3-Methyl-2-oxobutanoic acid <=> L-Valine. L-Valine + 2-Oxoglutarate <=> 3-Methyl-2-oxobutanoic acid + L-Glutamate (R01214, EC 2.6.1.42). Catalysed by branched-chain amino acid aminotransferase: IX49_01385, IX49_16090.
6) New starting compound: 2-Oxobutanoate <=> (S)-2-Aceto-2-hydroxybutanoate. Pyruvate + 2-Oxobutanoate <=> (S)-2-Aceto-2-hydroxybutanoate + CO2 (R08648, EC 2.2.1.6). Catalysed by acetolactate synthase I/II/III large subunit: IX49_13830; acetolactate synthase I/III small subunit: IX49_13835.
7) (S)-2-Aceto-2-hydroxybutanoate <=> (R)-3-Hydroxy-3-methyl-2-oxopentanoate (R05069, EC 1.1.1.86). Catalysed by ketol-acid reductoisomerase: IX49_13840.
8) (R)-3-Hydroxy-3-methyl-2-oxopentanoate <=> (R)-2,3-Dihydroxy-3-methylpentanoate. (R)-2,3-Dihydroxy-3-methylpentanoate + NADP+ <=> (R)-3-Hydroxy-3-methyl-2-oxopentanoate + NADPH + H+ (R05068, EC 1.1.1.86). Catalysed by ketol-acid reductoisomerase: IX49_13840.
9) (R)-2,3-Dihydroxy-3-methylpentanoate <=> (S)-3-Methyl-2-oxopentanoic acid. (R)-2,3-Dihydroxy-3-methylpentanoate <=> (S)-3-Methyl-2-oxopentanoic acid + H2O (R05070, EC 4.2.1.9). Catalysed by dihydroxy-acid dehydratase: IX49_13825.
10) (S)-3-Methyl-2-oxopentanoic acid <=> L-Isoleucine. L-Isoleucine + 2-Oxoglutarate <=> (S)-3-Methyl-2-oxopentanoic acid + L-Glutamate (R02199, EC 2.6.1.42). Catalysed by branched-chain amino acid aminotransferase: IX49_01385, IX49_16090.

Histidine biosynthesis, PRPP => histidine (module M00026, complete in this genome)
1) 5-Phospho-alpha-D-ribose 1-diphosphate <=> 1-(5-Phospho-D-ribosyl)-ATP. 1-(5-Phospho-D-ribosyl)-ATP + Diphosphate <=> ATP + 5-Phospho-alpha-D-ribose 1-diphosphate (R01071, EC 2.4.2.17). Catalysed by ATP phosphoribosyltransferase: IX49_14915.
2) 1-(5-Phospho-D-ribosyl)-ATP <=> Phosphoribosyl-AMP. 1-(5-Phospho-D-ribosyl)-ATP + H2O <=> Phosphoribosyl-AMP + Diphosphate (R04035, EC 3.6.1.31). Catalysed by phosphoribosyl-AMP cyclohydrolase / phosphoribosyl-ATP pyrophosphohydrolase: IX49_14880.
3) Phosphoribosyl-AMP <=> 5-(5-Phospho-D-ribosylaminoformimino)-1-(5-phosphoribosyl)-imidazole-4-carboxamide. Phosphoribosyl-AMP + H2O <=> 5-(5-Phospho-D-ribosylaminoformimino)-1-(5-phosphoribosyl)-imidazole-4-carboxamide (R04037, EC 3.5.4.19). Catalysed by phosphoribosyl-AMP cyclohydrolase / phosphoribosyl-ATP pyrophosphohydrolase: IX49_14880.
4) 5-(5-Phospho-D-ribosylaminoformimino)-1-(5-phosphoribosyl)-imidazole-4-carboxamide <=> N-(5'-Phospho-D-1'-ribulosylformimino)-5-amino-1-(5''-phospho-D-ribosyl)-4-imidazolecarboxamide (R04640, EC 5.3.1.16). Catalysed by phosphoribosylformimino-5-aminoimidazole carboxamide ribotide isomerase: IX49_14890.
5) N-(5'-Phospho-D-1'-ribulosylformimino)-5-amino-1-(5''-phospho-D-ribosyl)-4-imidazolecarboxamide <=> D-erythro-1-(Imidazol-4-yl)glycerol 3-phosphate. N-(5'-Phospho-D-1'-ribulosylformimino)-5-amino-1-(5''-phospho-D-ribosyl)-4-imidazolecarboxamide + L-Glutamine <=> D-erythro-1-(Imidazol-4-yl)glycerol 3-phosphate + 1-(5'-Phosphoribosyl)-5-amino-4-imidazolecarboxamide + L-Glutamate (R04558, EC 4.3.2.10). Catalysed by imidazole glycerol-phosphate synthase subunit HisF: IX49_14885; imidazole glycerol-phosphate synthase subunit HisH: IX49_14895.
6) D-erythro-1-(Imidazol-4-yl)glycerol 3-phosphate <=> 3-(Imidazol-4-yl)-2-oxopropyl phosphate. D-erythro-1-(Imidazol-4-yl)glycerol 3-phosphate <=> 3-(Imidazol-4-yl)-2-oxopropyl phosphate + H2O (R03457, EC 4.2.1.19). Catalysed by imidazoleglycerol-phosphate dehydratase / histidinol-phosphatase: IX49_14900.
7) 3-(Imidazol-4-yl)-2-oxopropyl phosphate <=> L-Histidinol phosphate. L-Histidinol phosphate + 2-Oxoglutarate <=> 3-(Imidazol-4-yl)-2-oxopropyl phosphate + L-Glutamate (R03243, EC 2.6.1.9). Catalysed by histidinol-phosphate aminotransferase: IX49_14905.
8) L-Histidinol phosphate <=> L-Histidinol. L-Histidinol phosphate + H2O <=> L-Histidinol + Orthophosphate (R03013, EC 3.1.3.15). Catalysed by imidazoleglycerol-phosphate dehydratase / histidinol-phosphatase: IX49_14900.
9) L-Histidinol <=> L-Histidinal. L-Histidinol + NAD+ <=> L-Histidinal + NADH + H+ (R03012, EC 1.1.1.23). Catalysed by histidinol dehydrogenase: IX49_14910.
10) L-Histidinal <=> L-Histidine. L-Histidinal + H2O + NAD+ <=> L-Histidine + NADH + H+ (R01163, EC 1.1.1.23). Catalysed by histidinol dehydrogenase: IX49_14910.

Heme biosynthesis, plants and bacteria, glutamate => heme (module M00121, complete in this genome)
1) L-Glutamate <=> L-Glutamyl-tRNA(Glu). tRNA(Glu) + L-Glutamate + ATP <=> L-Glutamyl-tRNA(Glu) + Diphosphate + AMP (R05578, EC 6.1.1.17). Catalysed by glutamyl-tRNA synthetase: IX49_06515.
2) L-Glutamyl-tRNA(Glu) <=> (S)-4-Amino-5-oxopentanoate. L-Glutamyl-tRNA(Glu) + NADPH + H+ <=> (S)-4-Amino-5-oxopentanoate + tRNA(Glu) + NADP+ (R04109, EC 1.2.1.70). Catalysed by glutamyl-tRNA reductase: IX49_07545.
3) (S)-4-Amino-5-oxopentanoate <=> 5-Aminolevulinate. 5-Aminolevulinate <=> (S)-4-Amino-5-oxopentanoate (R02272, EC 5.4.3.8). Catalysed by glutamate-1-semialdehyde 2,1-aminomutase: IX49_03205.
4) 5-Aminolevulinate <=> Porphobilinogen. 2 5-Aminolevulinate <=> Porphobilinogen + 2 H2O (R00036, EC 4.2.1.24). Catalysed by porphobilinogen synthase: IX49_07610.
5) Porphobilinogen <=> Hydroxymethylbilane. 4 Porphobilinogen + H2O <=> Hydroxymethylbilane + 4 Ammonia (R00084, EC 2.5.1.61). Catalysed by hydroxymethylbilane synthase: IX49_07550.
6) Hydroxymethylbilane <=> Uroporphyrinogen III. Hydroxymethylbilane <=> Uroporphyrinogen III + H2O (R03165, EC 4.2.1.75). Catalysed by uroporphyrinogen-III synthase: IX49_04760.
7) Uroporphyrinogen III <=> Coproporphyrinogen III. Uroporphyrinogen III <=> Coproporphyrinogen III + 4 CO2 (R03197, EC 4.1.1.37). Catalysed by uroporphyrinogen decarboxylase: hemE (IX49_07555).
8) Coproporphyrinogen III <=> Protoporphyrinogen IX. Coproporphyrinogen III + Oxygen <=> Protoporphyrinogen IX + 2 CO2 + 2 H2O (R03220, EC 1.3.3.3). Catalysed by coproporphyrinogen III oxidase: IX49_07580. Alternatively: Coproporphyrinogen III + 2 S-Adenosyl-L-methionine <=> Protoporphyrinogen IX + 2 CO2 + 2 L-Methionine + 2 5'-Deoxyadenosine (R06895, EC 1.3.98.3). Catalysed by oxygen-independent coproporphyrinogen III oxidase: IX49_10990.
9) Protoporphyrinogen IX => Protoporphyrin. Protoporphyrinogen IX + 3 Acceptor <=> Protoporphyrin + 3 Reduced acceptor (R12605, EC 1.3.99.-). Catalysed by protoporphyrinogen IX oxidase: IX49_07520.
10) Protoporphyrin <=> Heme. Protoporphyrin + Fe2+ <=> Heme + 2 H+ (R00310, EC 4.98.1.1). Catalysed by protoporphyrin/coproporphyrin ferrochelatase: IX49_07525.

Lysine biosynthesis, DAP aminotransferase pathway, aspartate => lysine (module M00527, complete in this genome)
1) L-Aspartate <=> 4-Phospho-L-aspartate. ATP + L-Aspartate <=> ADP + 4-Phospho-L-aspartate (R00480, EC 2.7.2.4). Catalysed by aspartate kinase: IX49_08620; bifunctional aspartokinase / homoserine dehydrogenase 1: IX49_09745, IX49_12065.
2) 4-Phospho-L-aspartate <=> L-Aspartate 4-semialdehyde. L-Aspartate 4-semialdehyde + Orthophosphate + NADP+ <=> 4-Phospho-L-aspartate + NADPH + H+ (R02291, EC 1.2.1.11). Catalysed by aspartate-semialdehyde dehydrogenase: IX49_05780.
3) L-Aspartate 4-semialdehyde <=> (2S,4S)-4-Hydroxy-2,3,4,5-tetrahydrodipicolinate. L-Aspartate 4-semialdehyde + Pyruvate <=> (2S,4S)-4-Hydroxy-2,3,4,5-tetrahydrodipicolinate + H2O (R10147, EC 4.3.3.7). Catalysed by 4-hydroxy-tetrahydrodipicolinate synthase: IX49_16660.
4) (2S,4S)-4-Hydroxy-2,3,4,5-tetrahydrodipicolinate <=> 2,3,4,5-Tetrahydrodipicolinate. 2,3,4,5-Tetrahydrodipicolinate + NAD+ + H2O <=> (2S,4S)-4-Hydroxy-2,3,4,5-tetrahydrodipicolinate + NADH + H+ (R04198, EC 1.17.1.8). Catalysed by 4-hydroxy-tetrahydrodipicolinate reductase: IX49_00920. Alternatively: 2,3,4,5-Tetrahydrodipicolinate + NADP+ + H2O <=> (2S,4S)-4-Hydroxy-2,3,4,5-tetrahydrodipicolinate + NADPH + H+ (R04199, EC 1.17.1.8). Catalysed by 4-hydroxy-tetrahydrodipicolinate reductase: IX49_00920.
5) 2,3,4,5-Tetrahydrodipicolinate <=> LL-2,6-Diaminoheptanedioate. LL-2,6-Diaminoheptanedioate + 2-Oxoglutarate <=> 2,3,4,5-Tetrahydrodipicolinate + L-Glutamate + H2O (R07613, EC 2.6.1.83). Catalysed by LL-diaminopimelate aminotransferase: IX49_09840.
6) LL-2,6-Diaminoheptanedioate <=> meso-2,6-Diaminoheptanedioate (R02735, EC 5.1.1.7). Catalysed by diaminopimelate epimerase: IX49_16740.
7) meso-2,6-Diaminoheptanedioate <=> L-Lysine. meso-2,6-Diaminoheptanedioate <=> L-Lysine + CO2 (R00451, EC 4.1.1.20). Catalysed by diaminopimelate decarboxylase: IX49_00185.

Tryptophan biosynthesis, chorismate => tryptophan (module M00023, complete in this genome)
1) Chorismate <=> Anthranilate. Chorismate + Ammonia <=> Anthranilate + Pyruvate + H2O (R00985, EC 4.1.3.27). Catalysed by anthranilate synthase component I: IX49_02460; anthranilate synthase component II: IX49_02465. Alternatively: Chorismate + L-Glutamine <=> Anthranilate + Pyruvate + L-Glutamate (R00986, EC 4.1.3.27). Catalysed by anthranilate synthase component I: IX49_02460; anthranilate synthase component II: IX49_02465.
2) Anthranilate <=> N-(5-Phospho-D-ribosyl)anthranilate. N-(5-Phospho-D-ribosyl)anthranilate + Diphosphate <=> Anthranilate + 5-Phospho-alpha-D-ribose 1-diphosphate (R01073, EC 2.4.2.18). Catalysed by anthranilate phosphoribosyltransferase: IX49_02470.
3) N-(5-Phospho-D-ribosyl)anthranilate <=> 1-(2-Carboxyphenylamino)-1-deoxy-D-ribulose 5-phosphate (R03509, EC 5.3.1.24). Catalysed by phosphoribosylanthranilate isomerase: IX49_02480.
4) 1-(2-Carboxyphenylamino)-1-deoxy-D-ribulose 5-phosphate <=> Indoleglycerol phosphate. 1-(2-Carboxyphenylamino)-1-deoxy-D-ribulose 5-phosphate <=> Indoleglycerol phosphate + CO2 + H2O (R03508, EC 4.1.1.48). Catalysed by indole-3-glycerol phosphate synthase: IX49_02475.
5) Indoleglycerol phosphate <=> L-Tryptophan. L-Serine + Indoleglycerol phosphate <=> L-Tryptophan + D-Glyceraldehyde 3-phosphate + H2O (R02722, EC 4.2.1.20). Catalysed by tryptophan synthase alpha chain: IX49_02490; tryptophan synthase beta chain: IX49_02485.

Threonine biosynthesis, aspartate => homoserine => threonine (module M00018, complete in this genome)
1) L-Aspartate <=> 4-Phospho-L-aspartate. Reaction R00480 (IX49_08620, IX49_09745, IX49_12065), as in step 1 of module M00527.
2) 4-Phospho-L-aspartate <=> L-Aspartate 4-semialdehyde. Reaction R02291 (IX49_05780), as in step 2 of module M00527.
3) L-Aspartate 4-semialdehyde <=> L-Homoserine. L-Homoserine + NAD+ <=> L-Aspartate 4-semialdehyde + NADH + H+ (R01773, EC 1.1.1.3). Catalysed by bifunctional aspartokinase / homoserine dehydrogenase 1: IX49_09745, IX49_12065. Alternatively: L-Homoserine + NADP+ <=> L-Aspartate 4-semialdehyde + NADPH + H+ (R01775, EC 1.1.1.3). Catalysed by bifunctional aspartokinase / homoserine dehydrogenase 1: IX49_09745, IX49_12065.
4) L-Homoserine <=> O-Phospho-L-homoserine. ATP + L-Homoserine <=> ADP + O-Phospho-L-homoserine (R01771, EC 2.7.1.39). Catalysed by homoserine kinase: IX49_12060.
5) O-Phospho-L-homoserine <=> L-Threonine. O-Phospho-L-homoserine + H2O <=> L-Threonine + Orthophosphate (R01466, EC 4.2.3.1). Catalysed by threonine synthase: IX49_01100.

Lycopene biosynthesis, geranylgeranyl-PP => lycopene (module M00097, complete in this genome)
1) Geranylgeranyl diphosphate <=> Prephytoene diphosphate. 2 Geranylgeranyl diphosphate <=> Diphosphate + Prephytoene diphosphate (R02065, EC 2.5.1.32). Catalysed by 15-cis-phytoene synthase: IX49_02000.
2) Prephytoene diphosphate <=> 15-cis-Phytoene. Prephytoene diphosphate <=> Diphosphate + 15-cis-Phytoene (R04218, EC 2.5.1.32). Catalysed by 15-cis-phytoene synthase: IX49_02000.
3) 15-cis-Phytoene <=> 15,9'-dicis-Phytofluene. Reaction R09653. No gene is listed for this step.
4) 15,9'-dicis-Phytofluene <=> 9,15,9'-tricis-zeta-Carotene. Reaction R09654. No gene is listed for this step.
5) 9,15,9'-tricis-zeta-Carotene <=> 9,9'-dicis-zeta-Carotene. Reaction R09655. No gene is listed for this step.
6) 9,9'-dicis-zeta-Carotene <=> 7,9,9'-tricis-Neurosporene. Reaction R09656. No gene is listed for this step.
7) 7,9,9'-tricis-Neurosporene <=> 7,9,7',9'-tetracis-Lycopene. Reaction R09658. No gene is listed for this step.
8) 7,9,7',9'-tetracis-Lycopene <=> Lycopene. Reaction R07512. No gene is listed for this step.
9) From the product of step 2: 15-cis-Phytoene <=> all-trans-Phytofluene. 15-cis-Phytoene + Acceptor <=> all-trans-Phytofluene + Reduced acceptor (R09692, EC 1.3.99.28, 1.3.99.29, 1.3.99.31). Catalysed by phytoene desaturase: IX49_01995.
10) all-trans-Phytofluene <=> all-trans-zeta-Carotene. all-trans-Phytofluene + Acceptor <=> all-trans-zeta-Carotene + Reduced acceptor (R04787, EC 1.3.99.28, 1.3.99.29, 1.3.99.31). Catalysed by phytoene desaturase: IX49_01995.
11) all-trans-zeta-Carotene <=> all-trans-Neurosporene. all-trans-zeta-Carotene + Reduced acceptor + Oxygen <=> all-trans-Neurosporene + 2 H2O + Acceptor (R04798, EC 1.3.99.26, 1.3.99.28, 1.3.99.31). Catalysed by phytoene desaturase: IX49_01995.
12) all-trans-Neurosporene <=> Lycopene. all-trans-Neurosporene + Reduced acceptor + Oxygen <=> Lycopene + Acceptor + 2 H2O (R04800, EC 1.3.99.26, 1.3.99.31). Catalysed by phytoene desaturase: IX49_01995.

dTDP-L-Rha biosynthesis, Glc-1P => dTDP-L-Rha (module M00793, complete in this genome)
1) D-Glucose 1-phosphate <=> dTDP-glucose. dTTP + D-Glucose 1-phosphate <=> Diphosphate + dTDP-glucose (R02328, EC 2.7.7.24). Catalysed by glucose-1-phosphate thymidylyltransferase: IX49_06655, IX49_06895.
2) dTDP-glucose <=> dTDP-4-oxo-6-deoxy-D-glucose. dTDP-glucose <=> dTDP-4-oxo-6-deoxy-D-glucose + H2O (R06513, EC 4.2.1.46). Catalysed by dTDP-glucose 4,6-dehydratase: IX49_06650, IX49_06710.
3) dTDP-4-oxo-6-deoxy-D-glucose <=> dTDP-4-dehydro-beta-L-rhamnose (R06514, EC 5.1.3.13). Catalysed by dTDP-4-dehydrorhamnose 3,5-epimerase: IX49_06660.
4) dTDP-4-dehydro-beta-L-rhamnose <=> dTDP-L-rhamnose. dTDP-L-rhamnose + NADP+ <=> dTDP-4-dehydro-beta-L-rhamnose + NADPH + H+ (R02777, EC 1.1.1.133). Catalysed by dTDP-4-dehydrorhamnose reductase: IX49_06665.

C10-C20 isoprenoid biosynthesis, bacteria (module M00364, complete in this genome)
1) Dimethylallyl diphosphate + Isopentenyl diphosphate <=> Geranyl diphosphate. Dimethylallyl diphosphate + Isopentenyl diphosphate <=> Diphosphate + Geranyl diphosphate (R01658, EC 2.5.1.1). Catalysed by geranylgeranyl diphosphate synthase, type II: IX49_08245.
2) Geranyl diphosphate + Isopentenyl diphosphate <=> trans,trans-Farnesyl diphosphate. Geranyl diphosphate + Isopentenyl diphosphate <=> Diphosphate + trans,trans-Farnesyl diphosphate (R02003, EC 2.5.1.10). Catalysed by geranylgeranyl diphosphate synthase, type II: IX49_08245.
3) trans,trans-Farnesyl diphosphate + Isopentenyl diphosphate <=> Geranylgeranyl diphosphate. trans,trans-Farnesyl diphosphate + Isopentenyl diphosphate <=> Diphosphate + Geranylgeranyl diphosphate (R02061, EC 2.5.1.29). Catalysed by geranylgeranyl diphosphate synthase, type II: IX49_08245.

Riboflavin biosynthesis, plants and bacteria, GTP => riboflavin/FMN/FAD (module M00125, partly present)
1) GTP <=> 2,5-Diamino-6-(5-phospho-D-ribosylamino)pyrimidin-4(3H)-one. GTP + 4 H2O <=> Formate + 2,5-Diamino-6-(5-phospho-D-ribosylamino)pyrimidin-4(3H)-one + 2 Orthophosphate (R00425, EC 3.5.4.25). Catalysed by 3,4-dihydroxy 2-butanone 4-phosphate synthase / GTP cyclohydrolase II: IX49_15315.
2) 2,5-Diamino-6-(5-phospho-D-ribosylamino)pyrimidin-4(3H)-one <=> 5-Amino-6-(5'-phosphoribosylamino)uracil. 2,5-Diamino-6-(5-phospho-D-ribosylamino)pyrimidin-4(3H)-one + H2O <=> 5-Amino-6-(5'-phosphoribosylamino)uracil + Ammonia (R03459, EC 3.5.4.26). Catalysed by diaminohydroxyphosphoribosylaminopyrimidine deaminase / 5-amino-6-(5-phosphoribosylamino)uracil reductase: IX49_16685.
3) 5-Amino-6-(5'-phosphoribosylamino)uracil <=> 5-Amino-6-(5'-phospho-D-ribitylamino)uracil. 5-Amino-6-(5'-phospho-D-ribitylamino)uracil + NADP+ <=> 5-Amino-6-(5'-phosphoribosylamino)uracil + NADPH + H+ (R03458, EC 1.1.1.193). Catalysed by diaminohydroxyphosphoribosylaminopyrimidine deaminase / 5-amino-6-(5-phosphoribosylamino)uracil reductase: IX49_16685.
4) 5-Amino-6-(5'-phospho-D-ribitylamino)uracil <=> 5-Amino-6-(1-D-ribitylamino)uracil. Reaction R07280. No gene is listed for this step.
5) New starting compound: D-Ribulose 5-phosphate <=> L-3,4-Dihydroxybutan-2-one 4-phosphate. D-Ribulose 5-phosphate <=> L-3,4-Dihydroxybutan-2-one 4-phosphate + Formate (R07281, EC 4.1.99.12). Catalysed by 3,4-dihydroxy 2-butanone 4-phosphate synthase / GTP cyclohydrolase II: IX49_15315.
6) 5-Amino-6-(1-D-ribitylamino)uracil + L-3,4-Dihydroxybutan-2-one 4-phosphate <=> 6,7-Dimethyl-8-(D-ribityl)lumazine. 5-Amino-6-(1-D-ribitylamino)uracil + L-3,4-Dihydroxybutan-2-one 4-phosphate <=> 6,7-Dimethyl-8-(D-ribityl)lumazine + 2 H2O + Orthophosphate (R04457, EC 2.5.1.78). Catalysed by 6,7-dimethyl-8-ribityllumazine synthase: IX49_00965.
7) 6,7-Dimethyl-8-(D-ribityl)lumazine <=> Riboflavin. 2 6,7-Dimethyl-8-(D-ribityl)lumazine <=> Riboflavin + 5-Amino-6-(1-D-ribitylamino)uracil (R00066, EC 2.5.1.9). Catalysed by riboflavin synthase: IX49_06255.
8) Riboflavin <=> FMN. ATP + Riboflavin <=> ADP + FMN (R00549, EC 2.7.1.26). Catalysed by riboflavin kinase / FMN adenylyltransferase: IX49_08710.
9) FMN <=> FAD. ATP + FMN <=> Diphosphate + FAD (R00161, EC 2.7.7.2). Catalysed by riboflavin kinase / FMN adenylyltransferase: IX49_08710.

Menaquinone biosynthesis, chorismate (+ polyprenyl-PP) => menaquinol (module M00116, partly present)
1) Chorismate <=> Isochorismate (R01717, EC 5.4.4.2). Catalysed by isochorismate synthase: IX49_13525.
2) Isochorismate <=> 2-Succinyl-5-enolpyruvyl-6-hydroxy-3-cyclohexene-1-carboxylate. Isochorismate + 2-Oxoglutarate <=> 2-Succinyl-5-enolpyruvyl-6-hydroxy-3-cyclohexene-1-carboxylate + CO2 (R08165, EC 2.2.1.9). Catalysed by 2-succinyl-5-enolpyruvyl-6-hydroxy-3-cyclohexene-1-carboxylate synthase: IX49_13530.
3) 2-Succinyl-5-enolpyruvyl-6-hydroxy-3-cyclohexene-1-carboxylate <=> (1R,6R)-6-Hydroxy-2-succinylcyclohexa-2,4-diene-1-carboxylate. Reaction R08166. No gene is listed for this step.
4) (1R,6R)-6-Hydroxy-2-succinylcyclohexa-2,4-diene-1-carboxylate <=> 2-Succinylbenzoate. 2-Succinylbenzoate + H2O <=> (1R,6R)-6-Hydroxy-2-succinylcyclohexa-2,4-diene-1-carboxylate (R04031, EC 4.2.1.113). Catalysed by o-succinylbenzoate synthase: IX49_13570.
5) 2-Succinylbenzoate <=> 2-Succinylbenzoyl-CoA. ATP + 2-Succinylbenzoate + CoA <=> AMP + Diphosphate + 2-Succinylbenzoyl-CoA (R04030, EC 6.2.1.26). Catalysed by o-succinylbenzoate---CoA ligase: IX49_13580.
6) 2-Succinylbenzoyl-CoA <=> 1,4-Dihydroxy-2-naphthoyl-CoA. 2-Succinylbenzoyl-CoA <=> 1,4-Dihydroxy-2-naphthoyl-CoA + H2O (R07263, EC 4.1.3.36). Catalysed by naphthoate synthase: IX49_14790.
7) 1,4-Dihydroxy-2-naphthoyl-CoA <=> 1,4-Dihydroxy-2-naphthoate. 1,4-Dihydroxy-2-naphthoyl-CoA + H2O <=> 1,4-Dihydroxy-2-naphthoate + CoA (R07262, EC 3.1.2.28). Catalysed by 1,4-dihydroxy-2-naphthoyl-CoA hydrolase: IX49_13520.
8) 1,4-Dihydroxy-2-naphthoate + all-trans-Polyprenyl diphosphate <=> Demethylmenaquinol. all-trans-Polyprenyl diphosphate + 1,4-Dihydroxy-2-naphthoate <=> Demethylmenaquinol + Diphosphate + CO2 (R10757, EC 2.5.1.74). Catalysed by 1,4-dihydroxy-2-naphthoate polyprenyltransferase: IX49_13550.
9) Demethylmenaquinol <=> Menaquinol. Demethylmenaquinol + S-Adenosyl-L-methionine <=> Menaquinol + S-Adenosyl-L-homocysteine (R09736, EC 2.1.1.163). Catalysed by demethylmenaquinone methyltransferase / 2-methoxy-6-polyprenyl-1,4-benzoquinol methylase: IX49_02975.

Siroheme biosynthesis, glutamyl-tRNA => siroheme (module M00846, partly present)
1) L-Glutamyl-tRNA(Glu) <=> (S)-4-Amino-5-oxopentanoate. Reaction R04109 (IX49_07545), as in step 2 of module M00121.
2) (S)-4-Amino-5-oxopentanoate <=> 5-Aminolevulinate. Reaction R02272 (IX49_03205), as in step 3 of module M00121.
3) 5-Aminolevulinate <=> Porphobilinogen. Reaction R00036 (IX49_07610), as in step 4 of module M00121.
4) Porphobilinogen <=> Hydroxymethylbilane. Reaction R00084 (IX49_07550), as in step 5 of module M00121.
5) Hydroxymethylbilane <=> Uroporphyrinogen III. Reaction R03165 (IX49_04760), as in step 6 of module M00121.
6) Uroporphyrinogen III <=> Precorrin 2. 2 S-Adenosyl-L-methionine + Uroporphyrinogen III <=> 2 S-Adenosyl-L-homocysteine + Precorrin 2 (R03194, EC 2.1.1.107). Catalysed by uroporphyrin-III C-methyltransferase: IX49_03495, IX49_09785.
7) Precorrin 2 <=> Sirohydrochlorin. Precorrin 2 + NAD+ <=> Sirohydrochlorin + NADH + H+ (R03947, EC 1.3.1.76). Catalysed by precorrin-2 dehydrogenase: IX49_09790.
8) Sirohydrochlorin <=> Siroheme. Reaction R02864. No gene is listed for this step.

Shikimate pathway, phosphoenolpyruvate + erythrose-4P => chorismate (module M00022, partly present)
1) Phosphoenolpyruvate + D-Erythrose 4-phosphate <=> 2-Dehydro-3-deoxy-D-arabino-heptonate 7-phosphate. Reaction R01826. No gene is listed for this step.
2) 2-Dehydro-3-deoxy-D-arabino-heptonate 7-phosphate <=> 3-Dehydroquinate. 2-Dehydro-3-deoxy-D-arabino-heptonate 7-phosphate <=> 3-Dehydroquinate + Orthophosphate (R03083, EC 4.2.3.4). Catalysed by 3-dehydroquinate synthase: IX49_15000.
3) 3-Dehydroquinate <=> 3-Dehydroshikimate. 3-Dehydroquinate <=> 3-Dehydroshikimate + H2O (R03084, EC 4.2.1.10). Catalysed by 3-dehydroquinate dehydratase II: IX49_00650.
4) 3-Dehydroshikimate <=> Shikimate. Reaction R02413. No gene is listed for this step.
5) Shikimate <=> Shikimate 3-phosphate. ATP + Shikimate <=> ADP + Shikimate 3-phosphate (R02412, EC 2.7.1.71). Catalysed by shikimate kinase: IX49_01710.
6) Shikimate 3-phosphate <=> 5-O-(1-Carboxyvinyl)-3-phosphoshikimate. Phosphoenolpyruvate + Shikimate 3-phosphate <=> Orthophosphate + 5-O-(1-Carboxyvinyl)-3-phosphoshikimate (R03460, EC 2.5.1.19). Catalysed by 3-phosphoshikimate 1-carboxyvinyltransferase: IX49_09885.
7) 5-O-(1-Carboxyvinyl)-3-phosphoshikimate <=> Chorismate. 5-O-(1-Carboxyvinyl)-3-phosphoshikimate <=> Chorismate + Orthophosphate (R01714, EC 4.2.3.5). Catalysed by chorismate synthase: IX49_14210.

Glyoxylate cycle (module M00012, partly present)
1) Acetyl-CoA + Oxaloacetate <=> Citrate. Citrate + CoA <=> Acetyl-CoA + H2O + Oxaloacetate (R00351, EC 2.3.3.1). Catalysed by citrate synthase: gltA (IX49_10815).
2) Citrate <=> cis-Aconitate. Citrate <=> cis-Aconitate + H2O (R01325, EC 4.2.1.3). Catalysed by aconitate hydratase: IX49_02040.
3) cis-Aconitate <=> Isocitrate. Isocitrate <=> cis-Aconitate + H2O (R01900, EC 4.2.1.3). Catalysed by aconitate hydratase: IX49_02040.
4) Isocitrate <=> Glyoxylate. Reaction R00479. No gene is listed for this step.
5) Acetyl-CoA + Glyoxylate => (S)-Malate. Reaction R00472 or R00473 then R10612. No gene is listed for this step.
6) (S)-Malate <=> Oxaloacetate. (S)-Malate + NAD+ <=> Oxaloacetate + NADH + H+ (R00342, EC 1.1.1.37). Catalysed by malate dehydrogenase: IX49_11450.

Pantothenate biosynthesis, valine/L-aspartate => pantothenate (module M00119, partly present)
1) L-Valine <=> 3-Methyl-2-oxobutanoic acid. Reaction R01214 (IX49_01385, IX49_16090), as in step 5 of module M00019.
2) 3-Methyl-2-oxobutanoic acid <=> 2-Dehydropantoate. 5,10-Methylenetetrahydrofolate + 3-Methyl-2-oxobutanoic acid + H2O <=> Tetrahydrofolate + 2-Dehydropantoate (R01226, EC 2.1.2.11). Catalysed by 3-methyl-2-oxobutanoate hydroxymethyltransferase: IX49_13475.
3) 2-Dehydropantoate <=> (R)-Pantoate. Reaction R02472. No gene is listed for this step.
4) New starting compound: L-Aspartate <=> beta-Alanine. L-Aspartate <=> beta-Alanine + CO2 (R00489, EC 4.1.1.11). Catalysed by aspartate 1-decarboxylase: IX49_05110.
5) (R)-Pantoate + beta-Alanine <=> Pantothenate. ATP + (R)-Pantoate + beta-Alanine <=> AMP + Diphosphate + Pantothenate (R02473, EC 6.3.2.1). Catalysed by pantoate--beta-alanine ligase: IX49_05105.

C5 isoprenoid biosynthesis, mevalonate pathway (module M00095, partly present)
1) Acetyl-CoA <=> Acetoacetyl-CoA. 2 Acetyl-CoA <=> CoA + Acetoacetyl-CoA (R00238, EC 2.3.1.16, 2.3.1.9). Catalysed by acetyl-CoA C-acetyltransferase: IX49_12100; acetyl-CoA acyltransferase: IX49_12775.
2) Acetoacetyl-CoA + Acetyl-CoA <=> (S)-3-Hydroxy-3-methylglutaryl-CoA. Reaction R01978. No gene is listed for this step.
3) (S)-3-Hydroxy-3-methylglutaryl-CoA <=> (R)-Mevalonate. Reaction R02082. No gene is listed for this step.
4) (R)-Mevalonate <=> (R)-5-Phosphomevalonate. ATP + (R)-Mevalonate <=> ADP + (R)-5-Phosphomevalonate (R02245, EC 2.7.1.36). Catalysed by mevalonate kinase: IX49_03985.
5) (R)-5-Phosphomevalonate <=> (R)-5-Diphosphomevalonate. Reaction R03245. No gene is listed for this step.
6) (R)-5-Diphosphomevalonate <=> Isopentenyl diphosphate. ATP + (R)-5-Diphosphomevalonate <=> ADP + Orthophosphate + Isopentenyl diphosphate + CO2 (R01121, EC 4.1.1.33). Catalysed by diphosphomevalonate decarboxylase: IX49_03990.
7) Isopentenyl diphosphate <=> Dimethylallyl diphosphate (R01123, EC 5.3.3.2). Catalysed by isopentenyl-diphosphate Delta-isomerase: IX49_02275.

Ornithine-ammonia cycle (module M00978, partly present)
1) Ammonia <=> L-Glutamine. ATP + L-Glutamate + Ammonia <=> ADP + Orthophosphate + L-Glutamine (R00253, EC 6.3.1.2). Catalysed by glutamine synthetase: IX49_11970, IX49_11975.
2) L-Glutamine <=> Carbamoyl phosphate. 2 ATP + L-Glutamine + HCO3- + H2O <=> 2 ADP + Orthophosphate + L-Glutamate + Carbamoyl phosphate (R00575, EC 6.3.5.5). Catalysed by carbamoyl-phosphate synthase large subunit: IX49_00490, IX49_13205; carbamoyl-phosphate synthase small subunit: IX49_10805.
3) Carbamoyl phosphate <=> L-Citrulline. Reaction R01398. No gene is listed for this step.
4) L-Citrulline <=> N-(L-Arginino)succinate. ATP + L-Citrulline + L-Aspartate <=> AMP + Diphosphate + N-(L-Arginino)succinate (R01954, EC 6.3.4.5). Catalysed by argininosuccinate synthase: IX49_03920.
5) N-(L-Arginino)succinate <=> L-Arginine. N-(L-Arginino)succinate <=> Fumarate + L-Arginine (R01086, EC 4.3.2.1). Catalysed by argininosuccinate lyase: IX49_03955.
6) L-Arginine <=> CO2 + Ammonia. Reaction R13308. No gene is listed for this step.

Phenylalanine biosynthesis, chorismate => phenylpyruvate => phenylalanine (module M00024, partly present)
1) Chorismate <=> Prephenate (R01715, EC 5.4.99.5). Catalysed by chorismate mutase: IX49_09850.
2) Prephenate <=> Phenylpyruvate. Prephenate <=> Phenylpyruvate + H2O + CO2 (R01373, EC 4.2.1.51). Catalysed by prephenate dehydratase: IX49_09835.
3) Phenylpyruvate <=> L-Phenylalanine. L-Phenylalanine + 2-Oxoglutarate <=> Phenylpyruvate + L-Glutamate (R00694, EC 2.6.1.1, 2.6.1.9). Catalysed by aspartate aminotransferase: IX49_02655, IX49_02935; histidinol-phosphate aminotransferase: IX49_14905.

Leucine biosynthesis, 2-oxoisovalerate => 2-oxoisocaproate (module M00432, partly present)
1) 3-Methyl-2-oxobutanoic acid + Acetyl-CoA <=> alpha-Isopropylmalate. Reaction R01213. No gene is listed for this step.
2) alpha-Isopropylmalate <=> (2R,3S)-3-Isopropylmalate. alpha-Isopropylmalate <=> 2-Isopropylmaleate + H2O (R03968, EC 4.2.1.33). Catalysed by 3-isopropylmalate/(R)-2-methylmalate dehydratase large subunit: IX49_13890; 3-isopropylmalate/(R)-2-methylmalate dehydratase small subunit: IX49_13885. Then: (2R,3S)-3-Isopropylmalate <=> 2-Isopropylmaleate + H2O (R04001, EC 4.2.1.33). Catalysed by 3-isopropylmalate/(R)-2-methylmalate dehydratase large subunit: IX49_13890; 3-isopropylmalate/(R)-2-methylmalate dehydratase small subunit: IX49_13885.
3) (2R,3S)-3-Isopropylmalate => 4-Methyl-2-oxopentanoate. (2R,3S)-3-Isopropylmalate + NAD+ <=> (2S)-2-Isopropyl-3-oxosuccinate + NADH + H+ (R04426, EC 1.1.1.85). Catalysed by 3-isopropylmalate dehydrogenase: IX49_13455, IX49_13875. Then: 4-Methyl-2-oxopentanoate + CO2 <=> (2S)-2-Isopropyl-3-oxosuccinate (R01652). Non-enzymatic.

Zeaxanthin biosynthesis, lycopene => beta-carotene => zeaxanthin (module M01045, partly present)
1) Lycopene <=> gamma-Carotene. Reaction R05341. No gene is listed for this step.
2) gamma-Carotene <=> beta-Carotene. Reaction R03824. No gene is listed for this step.
3) beta-Carotene <=> beta-Cryptoxanthin. beta-Carotene + 2 Reduced ferredoxin + H+ + Oxygen <=> beta-Cryptoxanthin + 2 Oxidized ferredoxin + H2O (R07558, EC 1.14.15.24). Catalysed by beta-carotene 3-hydroxylase: IX49_02010.
4) beta-Cryptoxanthin <=> Zeaxanthin. beta-Cryptoxanthin + 2 Reduced ferredoxin + H+ + Oxygen <=> Zeaxanthin + 2 Oxidized ferredoxin + H2O (R07559, EC 1.14.15.24). Catalysed by beta-carotene 3-hydroxylase: IX49_02010.

Further reactions
- 7,9,12-Octaketide intermediate 3 <=> Octaketide bicyclic intermediate. 7,9,12-Octaketide intermediate 3 <=> Octaketide bicyclic intermediate + H2O (R09305, EC 4.-.-.-). Catalysed by cyclase: IX49_00630.
- 3-Oxo-OPC8-CoA <=> OPC6-CoA. OPC6-CoA + Acetyl-CoA <=> CoA + 3-Oxo-OPC8-CoA (R07891, EC 2.3.1.16). Catalysed by acetyl-CoA acyltransferase: IX49_12775.
- 3-Oxo-OPC6-CoA <=> OPC4-CoA. OPC4-CoA + Acetyl-CoA <=> CoA + 3-Oxo-OPC6-CoA (R07895, EC 2.3.1.16). Catalysed by acetyl-CoA acyltransferase: IX49_12775.
- 3-Oxo-OPC4-CoA <=> (+)-7-Isojasmonic acid CoA. (+)-7-Isojasmonic acid CoA + Acetyl-CoA <=> CoA + 3-Oxo-OPC4-CoA (R07899, EC 2.3.1.16). Catalysed by acetyl-CoA acyltransferase: IX49_12775.
- (S)-3-Hydroxy-3-methylglutaryl-CoA <=> (R)-Mevalonate. (R)-Mevalonate + CoA + 2 NAD+ <=> (S)-3-Hydroxy-3-methylglutaryl-CoA + 2 NADH + 2 H+ (R02081, EC 1.1.1.88). Catalysed by hydroxymethylglutaryl-CoA reductase: IX49_03770.
- Hydrogen peroxide <=> Oxygen. 2 Hydrogen peroxide <=> Oxygen + 2 H2O (R00009, EC 1.11.1.6). Catalysed by catalase: IX49_15285.
- Glycine <=> L-Serine. 5,10-Methylenetetrahydrofolate + Glycine + H2O <=> Tetrahydrofolate + L-Serine (R00945, EC 2.1.2.1). Catalysed by glycine hydroxymethyltransferase: glyA (IX49_13380).
- Glycine <=> Ammonia. Glycine + Tetrahydrofolate + NAD+ <=> 5,10-Methylenetetrahydrofolate + Ammonia + CO2 + NADH + H+ (R01221, EC 1.4.1.27). Catalysed by glycine cleavage system P protein (glycine dehydrogenase): IX49_10350; dihydrolipoyl dehydrogenase: IX49_00635, IX49_15245; glycine cleavage system T protein (aminomethyltransferase): IX49_01110; glycine cleavage system H protein: IX49_09285.
- 2-Methoxy-6-all-trans-polyprenyl-1,4-benzoquinol <=> 5-Methoxy-2-methyl-3-(all-trans-polyprenyl)benzene-1,4-diol. S-Adenosyl-L-methionine + 2-Methoxy-6-all-trans-polyprenyl-1,4-benzoquinol <=> S-Adenosyl-L-homocysteine + 5-Methoxy-2-methyl-3-(all-trans-polyprenyl)benzene-1,4-diol (R09737, EC 2.1.1.201). Catalysed by demethylmenaquinone methyltransferase / 2-methoxy-6-polyprenyl-1,4-benzoquinol methylase: IX49_02975.
- D-Fructose 6-phosphate <=> D-Mannose 6-phosphate. D-Mannose 6-phosphate <=> D-Fructose 6-phosphate (R00772, EC 5.3.1.8). Catalysed by mannose-6-phosphate isomerase: IX49_02265.
- D-Mannose 6-phosphate <=> D-Mannose 1-phosphate (R01818, EC 5.4.2.8). Catalysed by phosphomannomutase: IX49_14175.
- D-Mannose 1-phosphate <=> GDP-mannose. GTP + D-Mannose 1-phosphate <=> Diphosphate + GDP-mannose (R00885, EC 2.7.7.13). Catalysed by mannose-1-phosphate guanylyltransferase: IX49_10310.
- D-Glyceraldehyde 3-phosphate + Pyruvate <=> 1-Deoxy-D-xylulose 5-phosphate. Pyruvate + D-Glyceraldehyde 3-phosphate <=> 1-Deoxy-D-xylulose 5-phosphate + CO2 (R05636, EC 2.2.1.7). Catalysed by 1-deoxy-D-xylulose-5-phosphate synthase: IX49_08080.
- Anthraniloyl-CoA <=> 2-Methylquinolin-4-ol. Anthraniloyl-CoA + 2 Malonyl-CoA <=> 2-Methylquinolin-4-ol + 3 CO2 + 3 CoA (R12049, EC 2.3.1.-). Catalysed by acyl carrier protein: IX49_06150.
- Indoleglycerol phosphate <=> Indole. Indoleglycerol phosphate <=> Indole + D-Glyceraldehyde 3-phosphate (R02340, EC 4.2.1.20). Catalysed by tryptophan synthase alpha chain: IX49_02490; tryptophan synthase beta chain: IX49_02485.
- L-Methionine <=> S-Adenosyl-L-methionine. Orthophosphate + Diphosphate + S-Adenosyl-L-methionine <=> ATP + L-Methionine + H2O (R00177, EC 2.5.1.6). Catalysed by S-adenosylmethionine synthetase: IX49_09725.
- ADP-glucose <=> Amylose. ADP-glucose + Amylose <=> ADP + Amylose (R02421, EC 2.4.1.21). Catalysed by starch synthase: IX49_05100.
- L-Serine <=> O-Acetyl-L-serine. L-Serine + Acetyl-CoA <=> O-Acetyl-L-serine + CoA (R00586, EC 2.3.1.30). Catalysed by serine O-acetyltransferase: IX49_14840.
